A KEGG organism pathway
Organism: Glaesserella parasuis SH03 (Prokaryotes > Bacteria > other Gammaproteobacteria > Glaesserella)
Genes are placed on KEGG's reference pathway by orthology. The organism may not use every step.

## Reaction sequence 1 (genes listed for only part of it)
(1) Malonyl-[acyl-carrier protein] => Malonyl-[acp] methyl ester. Reaction R09543. No gene is listed for this step.
(2) Malonyl-[acp] methyl ester => 3-Ketoglutaryl-[acp] methyl ester. Malonyl-[acp] methyl ester + Malonyl-[acyl-carrier protein] <=> 3-Ketoglutaryl-[acp] methyl ester + CO2 + Acyl-carrier protein (R10115, EC 2.3.1.41). Catalysed by 3-oxoacyl-[acyl-carrier-protein] synthase I: JL26_06835.
(3) 3-Ketoglutaryl-[acp] methyl ester => 3-Hydroxyglutaryl-[acp] methyl ester. 3-Ketoglutaryl-[acp] methyl ester + NADPH + H+ <=> 3-Hydroxyglutaryl-[acp] methyl ester + NADP+ (R10116, EC 1.1.1.100). Catalysed by 3-oxoacyl-[acyl-carrier protein] reductase: fabG (JL26_00810).
(4) 3-Hydroxyglutaryl-[acp] methyl ester => Enoylglutaryl-[acp] methyl ester. 3-Hydroxyglutaryl-[acp] methyl ester <=> Enoylglutaryl-[acp] methyl ester + H2O (R10117, EC 4.2.1.59). Catalysed by 3-hydroxyacyl-[acyl-carrier-protein] dehydratase: JL26_11020.
(5) Enoylglutaryl-[acp] methyl ester => Glutaryl-[acp] methyl ester. Enoylglutaryl-[acp] methyl ester + NADPH + H+ <=> Glutaryl-[acp] methyl ester + NADP+ (R10118, EC 1.3.1.10). Catalysed by enoyl-[acyl-carrier protein] reductase I: JL26_03275.
(6) Glutaryl-[acp] methyl ester => 3-Ketopimeloyl-[acp] methyl ester. Glutaryl-[acp] methyl ester + Malonyl-[acyl-carrier protein] <=> 3-Ketopimeloyl-[acp] methyl ester + CO2 + Acyl-carrier protein (R10119, EC 2.3.1.41). Catalysed by 3-oxoacyl-[acyl-carrier-protein] synthase I: JL26_06835.
(7) 3-Ketopimeloyl-[acp] methyl ester => 3-Hydroxypimeloyl-[acp] methyl ester. 3-Ketopimeloyl-[acp] methyl ester + NADPH + H+ <=> 3-Hydroxypimeloyl-[acp] methyl ester + NADP+ (R10120, EC 1.1.1.100). Catalysed by 3-oxoacyl-[acyl-carrier protein] reductase: fabG.
(8) 3-Hydroxypimeloyl-[acp] methyl ester => Enoylpimeloyl-[acp] methyl ester. 3-Hydroxypimeloyl-[acp] methyl ester <=> Enoylpimeloyl-[acp] methyl ester + H2O (R10121, EC 4.2.1.59). Catalysed by 3-hydroxyacyl-[acyl-carrier-protein] dehydratase: JL26_11020.
(9) Enoylpimeloyl-[acp] methyl ester => Pimeloyl-[acyl-carrier protein] methyl ester. Enoylpimeloyl-[acp] methyl ester + NADPH + H+ <=> Pimeloyl-[acyl-carrier protein] methyl ester + NADP+ (R10122, EC 1.3.1.10). Catalysed by enoyl-[acyl-carrier protein] reductase I: JL26_03275.
(10) Pimeloyl-[acyl-carrier protein] methyl ester => Pimeloyl-[acyl-carrier protein]. Reaction R09725. No gene is listed for this step.

## Further reactions
- 7,8-Diaminononanoate => Dethiobiotin. ATP + 7,8-Diaminononanoate + CO2 <=> ADP + Orthophosphate + Dethiobiotin (R03182, EC 6.3.3.3). Catalysed by dethiobiotin synthetase: JL26_05225.
- Dethiobiotin => Biotin. Dethiobiotin + Sulfur donor + 2 S-Adenosyl-L-methionine + 2 e- + 2 H+ <=> Biotin + 2 L-Methionine + 2 5'-Deoxyadenosine (R01078, EC 2.8.1.6). Catalysed by biotin synthase: JL26_10920.
- 8-Amino-7-(carboxyamino)nonanoate => Dethiobiotin. 8-Amino-7-(carboxyamino)nonanoate + ATP <=> Dethiobiotin + ADP + Orthophosphate (R12934, EC 6.3.3.3). Catalysed by dethiobiotin synthetase: JL26_05225.
- Biotin => Biotinyl-5'-AMP. ATP + Biotin <=> Diphosphate + Biotinyl-5'-AMP (R01074, EC 6.3.4.15). Catalysed by BirA family transcriptional regulator, biotin operon repressor / biotin---[acetyl-CoA-carboxylase] ligase: JL26_10865.
- Biotinyl-5'-AMP => Holo-[carboxylase]. Biotinyl-5'-AMP + Apo-[carboxylase] <=> AMP + Holo-[carboxylase] (R05145, EC 6.3.4.15). Catalysed by BirA family transcriptional regulator, biotin operon repressor / biotin---[acetyl-CoA-carboxylase] ligase: JL26_10865.

The pathway described above: Biotin metabolism - Glaesserella parasuis SH03
KEGG pathway hpas00780
Class: Metabolism > Metabolism of cofactors and vitamins
